A KEGG organism pathway
Organism: Staphylococcus aureus subsp. aureus USA300_TCH1516 (CA-MRSA) (Prokaryotes > Bacteria > Bacilli > Staphylococcus)
Projected from a reference pathway through KEGG orthologs, so not all of it need apply to this organism.

Reactions:
* 7-Methyl-3-oxo-6-octenoyl-CoA => 5-Methylhex-4-enoyl-CoA. 7-Methyl-3-oxo-6-octenoyl-CoA + CoA <=> 5-Methylhex-4-enoyl-CoA + Acetyl-CoA (R08091, EC 2.3.1.16). Catalysed by acetyl-CoA acyltransferase: USA300HOU_0240.
* 5-Methyl-3-oxo-4-hexenoyl-CoA => 3-Methylcrotonyl-CoA. 5-Methyl-3-oxo-4-hexenoyl-CoA + CoA <=> 3-Methylcrotonyl-CoA + Acetyl-CoA (R08095, EC 2.3.1.16). Catalysed by acetyl-CoA acyltransferase: USA300HOU_0240.

This pathway is Pinene, camphor and geraniol degradation - Staphylococcus aureus subsp. aureus USA300_TCH1516 (CA-MRSA).
KEGG pathway sax00907
Class: Metabolism > Metabolism of terpenoids and polyketides
